One subsystem of Path2Models BMID000000141721, a genome-scale metabolic model of Thermoanaerobacter sp. (strain X513): 10 reactions and 20 genes.
The model assigns no subsystems; reactions are grouped by the KEGG pathway of their KEGG reaction, so a group may be only a fragment of its pathway. Arrows are two-way because the pipeline did not curate directions.

- H(+) + L-glutamine zwitterion + ADP + phosphate <=> NH4(+) + ATP + L-glutamate in the intracellular. L-Glutamate:ammonia ligase (ADP-forming) (EC 6.3.1.2), encoded by Thet_0608 or Thet_0757 or MetaCyc_GHR1_635_MONOMER or MetaCyc_GHR1_786_MONOMER.
- H(+) + 2-oxoglutarate + L-glutamine zwitterion + NADPH <=> NADP(+) + 2 L-glutamate in the intracellular. L-Glutamate:NADP+ oxidoreductase (transaminating) (EC 1.4.1.13), encoded by Thet_0554 or Thet_2274 or Thet_1279 or Thet_1311 or Thet_0509 or Thet_0829 or MetaCyc_GHR1_571_MONOMER or MetaCyc_GHR1_2346_MONOMER or MetaCyc_GHR1_641_MONOMER.
- H(+) + NADH(2-) + 2-oxoglutarate + L-glutamine zwitterion <=> NAD(+) + 2 L-glutamate in the intracellular. L-glutamate:NAD+ oxidoreductase (transaminating) (EC 1.4.1.14), encoded by Thet_0554 or Thet_2274 or Thet_1279 or Thet_1311 or Thet_0509 or Thet_0829 or MetaCyc_GHR1_571_MONOMER or MetaCyc_GHR1_2346_MONOMER.
- H2O + NAD(+) + L-glutamate <=> H(+) + NADH(2-) + NH4(+) + 2-oxoglutarate in the intracellular. L-glutamate:NAD+ oxidoreductase (deaminating) (EC 1.4.1.2, 1.4.1.3, 1.4.1.4), encoded by Thet_1311 or Thet_0554 or Thet_1279 or Thet_2274.
- H2O + NADP(+) + L-glutamate <=> H(+) + NH4(+) + 2-oxoglutarate + NADPH in the intracellular. L-Glutamate:NADP+ oxidoreductase (deaminating) (EC 1.4.1.13, 1.4.1.2, 1.4.1.3, 1.4.1.4), encoded by Thet_0554 or Thet_1279 or Thet_1311 or Thet_2274 or MetaCyc_GHR1_571_MONOMER or MetaCyc_GHR1_2346_MONOMER or MetaCyc_GHR1_641_MONOMER.
- 2 H(+) + 2 reduced ferredoxin + 2-oxoglutarate + L-glutamine zwitterion <=> 2 oxidized ferredoxin + 2 L-glutamate in the intracellular. L-glutamate:ferredoxin oxidoreductase (transaminating) (EC 1.4.7.1), encoded by MetaCyc_GHR1_571_MONOMER or MetaCyc_GHR1_572_MONOMER or MetaCyc_GHR1_2346_MONOMER.
- 3 H(+) + carbamoyl phosphate(2-) + 2 ADP + phosphate <=> CO(2) + NH4(+) + H2O + 2 ATP in the intracellular. Carbon-dioxide:ammonia ligase (ADP-forming,carbamate-phosphorylating) (EC 6.3.4.16), encoded by Thet_0535 or MetaCyc_GHR1_2335_MONOMER or MetaCyc_GHR1_2336_MONOMER.
- 2 H2O + a nitrile <=> NH4(+) + fatty acid anion in the intracellular. Nitrile aminohydrolase (EC 3.5.5.1, 3.5.5.2, 3.5.5.5, 3.5.5.7), encoded by MetaCyc_GHR1_2319_MONOMER or MetaCyc_GHR1_2320_MONOMER.
- formamide + H2O <=> NH4(+) + formate in the intracellular. Formamide amidohydrolase (EC 3.5.1.49), encoded by MetaCyc_GHR1_1862_MONOMER.
- ATP + carbamate <=> carbamoyl phosphate(2-) + ADP in the intracellular. ATP:carbamate phosphotransferase (EC 2.7.2.2, 6.3.4.16), encoded by Thet_0535.

Subsystem: Nitrogen metabolism